One subsystem of GCA_001729785.1 (dienerlab/2026_strain_course), a genome-scale metabolic model of an organism or community that the file does not name: 3 reactions and 12 genes.

- ATP + CoA + Ferulate => PPi + H+ + AMP + Feruloyl-CoA in the cytosol. Ferulate:CoA ligase (AMP-forming) (EC 6.2.1.34), encoded by CP017183_1_2543.
- H2O + NAD + Vanillin => 2 H+ + NADH + Vanillate in the cytosol. vanillin:NAD oxidoreductase (EC 1.2.1.67), encoded by CP017183_1_1105 or CP017183_1_2023 or CP017183_1_2067 or CP017183_1_2127 or CP017183_1_2278 or CP017183_1_3573 or CP017183_1_3857 or CP017183_1_4143 or CP017183_1_558 or CP017183_1_567 or CP017183_1_582.
- H2O + NAD + Protocatechualdehyde <=> H+ + NADH + Protocatechuate in the cytosol. Vanillin: NAD oxidoreductase (34dhbald) (EC 1.2.1.67), encoded by CP017183_1_1105 or CP017183_1_2023 or CP017183_1_2067 or CP017183_1_2127 or CP017183_1_2278 or CP017183_1_3573 or CP017183_1_3857 or CP017183_1_4143 or CP017183_1_558 or CP017183_1_567 or CP017183_1_582.

Genes: CP017183_1_2543, CP017183_1_1105, CP017183_1_2023, CP017183_1_2067, CP017183_1_2127, CP017183_1_2278, CP017183_1_3573, CP017183_1_3857, CP017183_1_4143, CP017183_1_558, CP017183_1_567, CP017183_1_582

Subsystem: 4-coumarate degradation (aerobic)